Ribosome biogenesis in eukaryotes - Photorhabdus laumondii subsp. laumondii DSPV002N
KEGG pathway plum03008
Organism: Photorhabdus laumondii subsp. laumondii DSPV002N (Prokaryotes > Bacteria > Enterobacteria > Photorhabdus)
The steps and any description are KEGG's general ones. This genome's genes are matched to them by orthology.
Only part of this genome's gene assignments is listed here.
Class: Genetic Information Processing > Translation

Ribosomes are the cellular factories responsible for making proteins. In eukaryotes, ribosome biogenesis involves the production and correct assembly of four rRNAs and about 80 ribosomal proteins. It requires hundreds of factors not present in the mature particle. In the absence of these proteins, ribosome biogenesis is stalled and cell growth is terminated even under optimal growth conditions. The primary pre-rRNA transcript is assembled into the 90S pre-ribosome, which contains both 40S and 60S assembly factors. Within this complex, the pre-rRNA is cleaved. pre-60S ribosomes are subjected to several sequential processing steps in the nucleoplasm involving numerous assembly intermediates before it is exported to the cytoplasm and matured into the 60S ribosomal subunit. The pre-40S ribosome is matured to the small ribosomal subunit in the cytoplasm by cleavage.

Genes:
* rnc (A4R40_16655): ribonuclease III [K03685; EC 3.1.26.3]
